Propanoate metabolism in Escherichia coli KTE204
Subsystem of AGORA2 Escherichia coli KTE204, a genome-scale metabolic model of Escherichia coli KTE204, version 2.01. It holds 17 reactions and 33 genes.

1. 2-Hydroxybutyrate:NAD+ Oxidoreductase (2HBO), EC 1.1.1.27
   2-Hydroxybutyrate + NAD+ <-> 2-Oxobutanoate + H+ + NADH  (cytosol)
   Genes: A15I_RS05365
   Rhea 36374; KEGG R01000; MetaNetX MNXR94796

2. 2-Oxobutanoate formate lyase (OBTFL), EC 2.3.1.54
   2-Oxobutanoate + CoA -> Formate + Propanoyl-CoA  (cytosol)
   Genes: (A15I_RS03400 or A15I_RS20575 or A15I_RS07880) or A15I_RS07880
   MetaNetX MNXR3938

3. 2-Methylcitrate Synthase (MCITS), EC 2.3.3.5
   H2O + Oxaloacetate + Propanoyl-CoA -> 2-methylcitrate(3-) + CoA + H+  (cytosol)
   Genes: (WP_001285890.1 or A15I_RS23210) or A15I_RS03120
   Rhea 23783; KEGG R00931; MetaNetX MNXR101417

4. 2-methylcitrate dehydratase (MCITD), EC 4.2.1.79
   2-methylcitrate(3-) -> (Z)-but-2-ene-1,2,3-tricarboxylate + H2O  (cytosol)
   Genes: A15I_RS23205 or WP_001275859.1
   MetaNetX MNXR33677

5. 2-methylisocitrate dehydratase (MICITD), EC 4.2.1.99
   (Z)-but-2-ene-1,2,3-tricarboxylate + H2O -> (2S,3R)-3-hydroxybutane-1,2,3-tricarboxylate  (cytosol)

6. methylisocitrate lyase (MCITL2), EC 4.1.3.30
   (2S,3R)-3-hydroxybutane-1,2,3-tricarboxylate <-> Pyruvate + Succinate  (cytosol)
   Genes: A15I_RS23215 or WP_000052176.1
   MetaNetX MNXR3442

7. Malonyl CoA pyruvate carboxytransferase (MALCOAPYRCT)
   Malonyl-CoA + Pyruvate <-> Acetyl-CoA + Oxaloacetate  (cytosol)
   Genes: A15I_RS01970
   MetaNetX MNXR14578

8. S 2 Methyl 3 oxopropanoyl CoA pyruvate carboxyltransferase (PYRCT)
   (S)-methylmalonyl-CoA(5-) + Pyruvate <-> Oxaloacetate + Propanoyl-CoA  (cytosol)
   Genes: A15I_RS01970
   MetaNetX MNXR84576

9. Propanoyl-CoA:acetyl-CoA C-acyltransferase (PPCOACAT)
   choloyl-CoA(4-) + Propanoyl-CoA <-> 3alpha,7alpha,12alpha-trihydroxy-24-oxo-5beta-cholestan-26-oyl-CoA(4-) + CoA  (cytosol)
   Genes: A15I_RS23165 or WP_001445686.1

10. Phosphate acetyltransferase (PTA2), EC 2.3.1.8
   phosphate + Propanoyl-CoA -> CoA + Propanoyl phosphate  (cytosol)
   Genes: A15I_RS13390 or WP_000582992.1 or WP_000086716.1
   MetaNetX MNXR4501

11. Propionate kinase (PPAKr), EC 2.7.2.1
   ADP + Propanoyl phosphate <-> ATP + Propionate  (cytosol)
   Genes: (A15I_RS07875 or A15I_RS13395 or WP_000095707.1) or (A15I_RS07875 or WP_001297162.1) or (A15I_RS07875 or WP_001297162.1)
   MetaNetX MNXR4375

12. Acetate Coenzyme A Ligase (ADP-Forming) (ACCOAL), EC 6.2.1.13
   ATP + CoA + Propionate -> ADP + phosphate + Propanoyl-CoA  (cytosol)
   Genes: (A15I_RS23200 or WP_000010251.1) and (A15I_RS02810 or WP_000078200.1)
   MetaNetX MNXR95221

13. Acetyl Coenzyme A Synthase (Propionate) (ACS2), EC 6.2.1.17
   ATP + CoA + Propionate -> AMP + Propanoyl-CoA + Diphosphate  (cytosol)
   Genes: WP_000010251.1 or A15I_RS23200
   MetaNetX MNXR95222

14. 3-Hydroxypropionate Dehydrogenase (3HPPD), EC 1.1.1.59
   3-hydroxypropionate + NAD+ <-> H+ + 3-oxopropanoate + NADH  (cytosol)
   Genes: A15I_RS16800
   MetaNetX MNXR161

15. 3-Oxopropanoate:NADP+ oxidoreductase (decarboxylating, CoA-acetylating) (MMSAD5)
   CoA + 3-oxopropanoate + NADP+ <-> H+ + Malonyl-CoA + NADPH  (cytosol)
   Genes: WP_001289182.1 or A15I_RS06425 or WP_000799946.1
   MetaNetX MNXR8994

16. Acetoacetyl Coenzyme A:Acetate Coa-Transferase (AACOAT), EC 6.2.1.16
   Acetoacetate + ATP + CoA -> Acetoacetyl-CoA + AMP + Diphosphate  (cytosol)
   Genes: (WP_001295492.1 or A15I_RS15650) and unknown gene
   Rhea 16120; KEGG R01357; MetaNetX MNXR95136

17. Methylmalonyl-CoA mutase (MMM2r), EC 5.4.99.2
   Succinyl-CoA <-> (R)-methylmalonyl-CoA(5-)  (cytosol)
   Genes: A15I_RS10420 or WP_000073260.1
   MetaNetX MNXR3604